Cardiolipin Biosynthesis CL(18:1(9Z)/20:4(5Z,8Z,11Z,14Z)/14:0/20:2(11Z,14Z)) (SMP0215542)

Organism: Homo sapiens
Category: Metabolite Pathway / Metabolic

Description
Cardiolipin (CL) is an important component of the inner mitochondrial membrane where it constitutes about 20% of the total lipid composition. It is essential for the optimal function of numerous enzymes that are involved in mitochondrial energy metabolism (Wikipedia). Cardiolipin biosynthesis occurs mainly in the mitochondria, but there also exists an alternative synthesis route for CDP-diacylglycerol that takes place in the endoplasmic reticulum. This second route may supplement this pathway. All membrane-localized enzymes are coloured dark green in the image. First, dihydroxyacetone phosphate (or glycerone phosphate) from glycolysis is used by the cytosolic enzyme glycerol-3-phosphate dehydrogenase [NAD(+)] to synthesize sn-glycerol 3-phosphate. Second, the mitochondrial outer membrane enzyme glycerol-3-phosphate acyltransferase esterifies an acyl-group to the sn-1 position of sn-glycerol 3-phosphate to form 1-acyl-sn-glycerol 3-phosphate (lysophosphatidic acid or LPA). Third, the enzyme 1-acyl-sn-glycerol-3-phosphate acyltransferase converts LPA into phosphatidic acid (PA or 1,2-diacyl-sn-glycerol 3-phosphate) by esterifying an acyl-group to the sn-2 position of the glycerol backbone. PA is then transferred to the inner mitochondrial membrane to continue cardiolipin synthesis. Fourth, magnesium-dependent phosphatidate cytidylyltransferase catalyzes the conversion of PA into CDP-diacylglycerol. Fifth, CDP-diacylglycerol--glycerol-3-phosphate 3-phosphatidyltransferase synthesizes phosphatidylglycerophosphate (PGP). Sixth, phosphatidylglycerophosphatase and protein-tyrosine phosphatase dephosphorylates PGP to form phosphatidylglycerol (PG). Last, cardiolipin synthase catalyzes the synthesis of cardiolipin by transferring a phosphatidyl group from a second CDP-diacylglycerol to PG. It requires a divalent metal cation cofactor.

Reactions among these elements
1. Dihydroxyacetone phosphate + NADH => Glycerol 3-phosphate + NAD; catalysed by Glycerol-3-phosphate dehydrogenase [NAD(+)], cytoplasmic (GPD1)
2. Oleoyl-CoA + Glycerol 3-phosphate => Coenzyme A + LysoPA(18:1(9Z)/0:0); catalysed by Glycerol-3-phosphate acyltransferase (GPAM), glycerol-3-phosphate acyltransferase
3. LysoPA(18:1(9Z)/0:0) + Arachidonyl-CoA => PA(18:1(9Z)/20:4(5Z,8Z,11Z,14Z)) + Coenzyme A; catalysed by 1-Acyl-sn-glycerol-3-phosphate acyltransferase epsilon (AGPAT5)
4. Cytidine triphosphate + PA(18:1(9Z)/20:4(5Z,8Z,11Z,14Z)) => Pyrophosphate + CDP-DG(18:1(9Z)/20:4(5Z,8Z,11Z,14Z)); catalysed by Phosphatidate cytidylyltransferase 2 (CDS2)
5. CDP-DG(18:1(9Z)/20:4(5Z,8Z,11Z,14Z)) + Glycerol 3-phosphate => PGP(18:1(9Z)/20:4(5Z,8Z,11Z,14Z)) + Cytidine monophosphate; catalysed by CDP-diacylglycerol--glycerol-3-phosphate 3-phosphatidyltransferase, mitochondrial (PGS1)

Proteins
Glycerol-3-phosphate dehydrogenase [NAD(+)], cytoplasmic (GPD1, P21695); 1-Acyl-sn-glycerol-3-phosphate acyltransferase epsilon (AGPAT5, Q9NUQ2); Phosphatidate cytidylyltransferase 2 (CDS2, O95674); CDP-diacylglycerol--glycerol-3-phosphate 3-phosphatidyltransferase, mitochondrial (PGS1, Q32NB8); Phosphatidylglycerophosphatase and protein-tyrosine phosphatase 1 (PTPMT1, Q8WUK0); Cardiolipin synthase (CRLS1, Q9UJA2); Glycerol-3-phosphate acyltransferase

Genes in the diagram
GPAM

Metabolites
Arachidonyl-CoA; CDP-DG(18:1(9Z)/20:4(5Z,8Z,11Z,14Z)); Coenzyme A; Cytidine monophosphate; Cytidine triphosphate; Dihydroxyacetone phosphate; Glycerol 3-phosphate; Hydrogen Ion; LysoPA(18:1(9Z)/0:0); NAD; NADH; Oleoyl-CoA; PA(18:1(9Z)/20:4(5Z,8Z,11Z,14Z)); PG(16:0/16:0); PGP(18:1(9Z)/20:4(5Z,8Z,11Z,14Z)); Phosphate; Pyrophosphate; Water

References
PMID 16678169, PMID 21173190, PMID 22409430, PMID 18238778, PMID 16460752, PMID 24549054, PMID 7772607, PMID 14702039, PMID 17974005